Nucleotide interconversion in Streptococcus pneumoniae GA07643
Subsystem of AGORA2 Streptococcus pneumoniae GA07643, a genome-scale metabolic model of Streptococcus pneumoniae GA07643, version 2.01. It holds 53 reactions and 24 genes.

reaction | equation | compartment | EC | gene rule | PMID
Adenylate Kinase | AMP + ATP ⇌ 2 ADP | cytosol | 2.7.4.3 | 760755.3.190_17.peg | -
adenylate kinase (Inorganic triphosphate) | AMP + triphosphate(5-) ⇌ ADP + Diphosphate | cytosol | 2.7.4.3 | SPAR14_RS04175 | -
Adentylate Kinase (GTP) | AMP + GTP ⇌ ADP + GDP | cytosol | 2.7.4.10, 2.7.4.4 | 760755.3.190_17.peg | -
Adenylate Cyclase | ATP → 3,5-cyclic AMP(1-) + Diphosphate | cytosol | 4.6.1.1 | SPAR14_RS08260 or SPAR14_RS08260 | -
ADPribose Diphosphatase | ADPribose + H2O → AMP + 2 H+ + alpha-D-Ribose 5-phosphate | cytosol | 3.6.1.13 | SPAR14_RS07740 | -
3, 5-Bisphosphate Nucleotidase | H2O + adenosine 3,5-bismonophosphate(4-) → AMP + phosphate | cytosol | 3.1.3.7, 3.1.3.97 | - | -
ATPcytidine 5-Phosphotransferase | ATP + Cytidine → ADP + CMP + H+ | cytosol | 2.7.1.213, 2.7.1.48 | SPAR14_RS08755 | -
cytidine kinase (GTP) | Cytidine + GTP → CMP + GDP + H+ | cytosol | 2.7.1.213, 2.7.1.48 | SPAR14_RS08755 | -
Cytidylate Kinase (CMP) | ATP + CMP ⇌ ADP + CDP | cytosol | 2.7.4.14, 2.7.4.25 | SPAR14_RS10645 | -
adenylate kinase (CTP) | AMP + CTP ⇌ ADP + CDP | cytosol | - | 760755.3.190_17.peg | -
Nucleoside-Diphosphate Kinase (ATP:CDP) | ATP + CDP ⇌ ADP + CTP | cytosol | 2.7.4.6 | SPAR14_RS12475 | -
ribonucleoside-triphosphate reductase (CTP) | CTP + Reduced thioredoxin → dCTP + H2O + Oxidized thioredoxin | cytosol | 1.17.4.2 | SPAR14_RS04040 | -
adenylate kinase (dCTP) | AMP + dCTP ⇌ ADP + dCDP | cytosol | - | 760755.3.190_17.peg | -
Cytidylate Kinase (dCMP) | ATP + dCMP ⇌ ADP + dCDP | cytosol | 2.7.4.13, 2.7.4.14, 2.7.4.25 | SPAR14_RS10645 | -
Nucleoside-Diphosphate Kinase (ATP:dCDP) | ATP + dCDP ⇌ ADP + dCTP | cytosol | 2.7.4.6 | SPAR14_RS12475 | -
Ribonucleoside-Diphosphate Reductase (CDP) | CDP + Reduced thioredoxin → dCDP + H2O + Oxidized thioredoxin | cytosol | 1.17.4.1 | SPAR14_RS03885 and SPAR14_RS08635 and SPAR14_RS08630 | -
Deoxyguanylate Kinase (dGMP:ATP) | ATP + dGMP ⇌ ADP + dGDP | cytosol | 2.7.4.12, 2.7.4.13, 2.7.4.8 | SPAR14_RS11265 | -
adenylate kinase (dGTP) | AMP + dGTP ⇌ ADP + dGDP | cytosol | - | 760755.3.190_17.peg | -
Nucleoside-Diphosphate Kinase (ATP:dGDP) | ATP + dGDP ⇌ ADP + dGTP | cytosol | 2.7.4.6 | SPAR14_RS12475 | -
Deoxyuridine Kinase (ATP:Deoxyuridine) | ATP + Deoxyuridine → ADP + dUMP + H+ | cytosol | 2.7.1.145, 2.7.1.21 | SPAR14_RS07910 | -
Thymidylate Synthase | dUMP + 5,10-Methylenetetrahydrofolate → 7,8-Dihydrofolate + dTMP | cytosol | 2.1.1.45 | 760755.3.625_20.peg | -
DTMP Kinase | ATP + dTMP → ADP + dTDP | cytosol | 2.7.4.12, 2.7.4.13, 2.7.4.9 | SPAR14_RS07470 | -
adenylate kinase (dTTP) | AMP + dTTP ⇌ ADP + dTDP | cytosol | - | 760755.3.190_17.peg | -
Nucleoside-Diphosphate Kinase (ATP:dTDP) | ATP + dTDP ⇌ ADP + dTTP | cytosol | 2.7.4.6 | SPAR14_RS12475 | -
Deoxyuridine Phosphorylase | Deoxyuridine + phosphate ⇌ 2-Deoxy-D-ribose 1-phosphate + uracil | cytosol | 2.4.2.1, 2.4.2.2, 2.4.2.3, 2.4.2.4 | (SPAR14_RS06935 or SPAR14_RS06950) or SPAR14_RS06985 | -
Nucleoside-Diphosphate Kinase (ATP:GDP) | ATP + GDP ⇌ ADP + GTP | cytosol | 2.7.4.6 | SPAR14_RS12475 | -
Nucleoside-Diphosphate Kinase (ATP:UDP) | ATP + UDP ⇌ ADP + UTP | cytosol | 2.7.4.6 | 760755.3.1906_16.peg | -
CTP Synthase (NH3) | ATP + Ammonium + UTP → ADP + CTP + 2 H+ + phosphate | cytosol | 6.3.4.2 | SPAR14_RS05425 | -
UTPcytidine 5-phosphotransferase | Cytidine + UTP → CMP + H+ + UDP | cytosol | 2.7.1.48 | SPAR14_RS08755 | -
ribonucleoside-triphosphate reductase (UTP) | Reduced thioredoxin + UTP → dUTP + H2O + Oxidized thioredoxin | cytosol | 1.17.4.2 | SPAR14_RS04040 | -
adenylate kinase (dUTP) | AMP + dUTP ⇌ ADP + dUDP | cytosol | - | 760755.3.190_17.peg | -
Nucleoside-Diphosphate Kinase (ATP:dUDP) | ATP + dUDP ⇌ ADP + dUTP | cytosol | 2.7.4.6 | SPAR14_RS12475 | -
Uridine triphosphate:AMP phosphotransferase | AMP + UTP ⇌ ADP + UDP | cytosol | 2.7.4.10 | 760755.3.190_17.peg | -
Purine-Nucleoside Phosphorylase (Adenosine) | Adenosine + phosphate ⇌ Adenine + alpha-D-Ribose 1-phosphate | cytosol | 2.4.2.1 | SPAR14_RS06950 or SPAR14_RS06935 | -
Purine-Nucleoside Phosphorylase (Xanthosine) | phosphate + xanthosine ⇌ alpha-D-Ribose 1-phosphate + Xanthine | cytosol | 2.4.2.-, 2.4.2.1 | SPAR14_RS06935 or SPAR14_RS06950 | -
Ribonucleoside-Diphosphate Reductase (ADP) | ADP + Reduced thioredoxin → dADP + H2O + Oxidized thioredoxin | cytosol | 1.17.4.1 | SPAR14_RS08630 and SPAR14_RS08635 and SPAR14_RS03885 | -
adenylate kinase (dATP) | AMP + dATP ⇌ ADP + dADP | cytosol | - | 760755.3.190_17.peg | -
guanylate kinase (GMPdATP) | dATP + GMP ⇌ dADP + GDP | cytosol | 2.7.4.8 | SPAR14_RS11265 | -
Nucleoside-Diphosphate Kinase (ATP:dADP) | ATP + dADP ⇌ ADP + dATP | cytosol | 2.7.4.6 | SPAR14_RS12475 | -
ATP:AMP Phosphotransferase Ec:2.7.4.11 | ATP + dAMP(2-) ⇌ ADP + dADP | cytosol | 2.7.4.11 | SPAR14_RS04175 | -
Ribonucleoside-Diphosphate Reductase (GDP) | GDP + Reduced thioredoxin → dGDP + H2O + Oxidized thioredoxin | cytosol | 1.17.4.1 | SPAR14_RS03885 and SPAR14_RS08635 and SPAR14_RS08630 | -
Ribonucleoside-Diphosphate Reductase (UDP) | Reduced thioredoxin + UDP → dUDP + H2O + Oxidized thioredoxin | cytosol | 1.17.4.1 | SPAR14_RS08630 and SPAR14_RS08635 and SPAR14_RS03885 | -
ribonucleoside-triphosphate reductase (ATP) | ATP + Reduced thioredoxin → dATP + H2O + Oxidized thioredoxin | cytosol | 1.17.4.2 | SPAR14_RS04040 | -
ribonucleoside-triphosphate reductase (GTP) | GTP + Reduced thioredoxin → dGTP + H2O + Oxidized thioredoxin | cytosol | 1.17.4.2 | SPAR14_RS04040 | -
Thymidine Kinase (ATP:Thymidine) | ATP + Thymidine → ADP + dTMP + H+ | cytosol | 2.7.1.145, 2.7.1.21 | SPAR14_RS07910 | -
UMP Kinase | ATP + UMP ⇌ ADP + UDP | cytosol | 2.7.4.14, 2.7.4.22, 2.7.4.4 | - | -
Adenylosuccinate Synthase | L-aspartate + GTP + IMP → N6-(1,2-Dicarboxyethyl)-AMP + GDP + 2 H+ + phosphate | cytosol | 6.3.4.4 | 760755.3.7.peg | -
ITPcytidine 5-phosphotransferase | Cytidine + ITP(3-) → CMP + H+ + IDP(3-) | cytosol | 2.7.4.14 | SPAR14_RS10645 | -
Nucleoside-Diphosphate Kinase (ATP:IDP) | ATP + IDP(3-) ⇌ ADP + ITP(3-) | cytosol | 2.7.4.6 | SPAR14_RS12475 | -
Guanylate Kinase (GMP:ATP) | ATP + GMP ⇌ ADP + GDP | cytosol | 2.7.4.8 | SPAR14_RS11265 | -
GMP Reductase | GMP + 2 H+ + NADPH → IMP + NADP+ + Ammonium | cytosol | 1.7.1.7 | 760755.3.1195.peg | -
IMP Dehydrogenase | H2O + IMP + NAD+ → H+ + NADH + Xanthosine 5-phosphate | cytosol | 1.1.1.205 | 760755.3.1390_21.peg | -
GMP Synthase | ATP + L-glutamine + H2O + Xanthosine 5-phosphate → AMP + L-glutamate + GMP + 2 H+ + Diphosphate | cytosol | 6.3.5.2 | 760755.3.2178_17.peg | -

Genes: 760755.3.190_17.peg, SPAR14_RS04175, SPAR14_RS08260, SPAR14_RS07740, 760755.3.7.peg, SPAR14_RS05425, SPAR14_RS08755, SPAR14_RS10645, SPAR14_RS11265, SPAR14_RS07470, SPAR14_RS07910, SPAR14_RS06935, SPAR14_RS06950, SPAR14_RS06985, 760755.3.1195.peg, 760755.3.2178_17.peg, 760755.3.1390_21.peg, SPAR14_RS12475, 760755.3.1906_16.peg, SPAR14_RS08630, SPAR14_RS08635, SPAR14_RS03885, SPAR14_RS04040, 760755.3.625_20.peg